One subsystem of Gut microbiome atlas model msp_1182, a genome-scale metabolic model of Verrucomicrobia bacterium CIM:MAG 792 1 (metagenomic species pangenome msp_1182): 11 reactions.
The model file names no subsystems; reactions are grouped by the subsystem or pathway that their identifiers have in BiGG, VMH, KEGG or MetaCyc, so a group may be only a fragment of its pathway.

1. 5'-deoxy-5-fluorouridine:phosphate deoxy-alpha-D-ribosyltransferase, EC 2.4.2.4
   Phosphate + H+ + Doxifluridine ⇌ 5-FU + 5-Deoxyribose-1-phosphate  (cytosol)

2. 5-fluorouridine:phosphate alpha-D-ribosyltransferase, EC 2.4.2.3
   Ribose 1-phosphate + 5-FU ⇌ Phosphate + H+ + 5-Fluorouridine  (cytosol)

3. ATP:5-fluorouridine 5'-phosphotransferase, EC 2.7.1.48
   ATP + 5-Fluorouridine ⇌ ADP + 5-Fluorouridine monophosphate  (cytosol)

4. 5-fluorodeoxyuridine:phosphate deoxy-alpha-D-ribosyltransferase, EC 2.4.2.4
   deoxyribose-1-phosphate + 5-FU ⇌ Phosphate + H+ + Floxuridine  (cytosol)

5. 5-fluorouridine monophosphate:diphosphate, EC 2.4.2.10
   PRPP + 5-FU → PPi + 5-Fluorouridine monophosphate  (cytosol)

6. 6-thioinosine 5'-monophosphate:diphosphate, EC 2.4.2.8
   PRPP + Mercaptopurine ⇌ PPi + 6-Thioinosine 5'-monophosphate  (cytosol)

7. 6-thioinosine 5'-monophosphate:NAD+ oxidoreductase, EC 1.1.1.205
   H2O + NAD + 6-Thioinosine 5'-monophosphate ⇌ NADH + H+ + 6-Thioxanthine 5'-monophosphate  (cytosol)

8. 6-methylthiopurine 5'-monophosphate ribonucleotide:diphosphate, EC 2.4.2.8
   PRPP + 6-Methylmercaptopurine → PPi + 6-Methylthioinosine-5'-monophosphate  (cytosol)

9. 6-thioguanosine monophosphate:diphosphate, EC 2.4.2.8
   PRPP + Thioguanine ⇌ PPi + 6-Thioguanosine monophosphate  (cytosol)

10. 6-thioxanthine 5'-monophosphate:L-glutamine amido-ligase, EC 6.3.5.2
   PPi + AMP + L-Glutamate + H+ + 6-Thioguanosine monophosphate → H2O + ATP + L-Glutamine + 6-Thioxanthine 5'-monophosphate  (cytosol)

11. SN38 glucuronide glucuronosohydrolase, EC 3.2.1.31
   H2O + SN-38G → Glucuronate + SN-38  (cytosol)

Subsystem: Drug metabolism - other enzymes